Pyrimidine synthesis in Staphylococcus aureus M1060
Subsystem of AGORA2 Staphylococcus aureus M1060, a genome-scale metabolic model of Staphylococcus aureus M1060, version 2.01. It holds 23 reactions and 14 genes.

- 2 ATP + L-glutamine + H2O + Bicarbonate => 2 ADP + Carbamoyl phosphate + L-glutamate + 2 H+ + phosphate in the cytosol. Carbamoyl-Phosphate Synthase (Glutamine-Hydrolysing) (EC 6.3.5.5), encoded by 1303782.3.1818_4.peg or 1303782.3.1819_1.peg.
- L-aspartate + Carbamoyl phosphate => N-Carbamoyl-L-aspartate + H+ + phosphate in the cytosol. aspartate carbamoyltransferase (EC 2.1.3.2), encoded by 1303782.3.1816_5.peg.
- (S)-dihydroorotate + H2O <=> N-Carbamoyl-L-aspartate + H+ in the cytosol. Dihydroorotase (EC 3.5.2.3), encoded by 1303782.3.1817_6.peg.
- ATP + L-glutamine + H2O + UTP => ADP + CTP + L-glutamate + 2 H+ + phosphate in the cytosol. CTP Synthase (Glutamine) (EC 6.3.4.2), encoded by 1303782.3.106_19.peg.
- (S)-dihydroorotate + Ubiquinone-8 => Orotate + Ubiquinol-8 in the cytosol. dihydoorotic acid dehydrogenase (quinone8) (EC 1.3.5.2), encoded by 1303782.3.559_12.peg.
- Orotate + 5-Phospho-alpha-D-ribose 1-diphosphate => Orotidine 5-phosphate + Diphosphate in the cytosol. Orotidine-5-phosphate pyrophosphate phosphoribosyltransferase (EC 2.4.2.10), encoded by 1303782.3.1821_13.peg.
- H+ + Orotidine 5-phosphate => CO2 + UMP in the cytosol. Orotidine-5-Phosphate Decarboxylase (EC 4.1.1.23), encoded by 1303782.3.1820_14.peg.
- (S)-dihydroorotate + Menaquinone 8 => Menaquinol 8 + Orotate in the cytosol. dihydroorotic acid (menaquinone-8) (EC 1.3.5.2), encoded by 1303782.3.559_12.peg.
- ATP + Uridine => ADP + H+ + UMP in the cytosol. Uridine Kinase (ATP:Uridine) (EC 2.7.1.213, 2.7.1.48), encoded by I891_RS15445.
- Cytidine + dCTP => CMP + dCDP + H+ in the cytosol. cytidine kinase (dCTP:Cytidine) (EC 2.7.1.48), encoded by I891_RS15445.
- Cytidine + dUTP => CMP + dUDP + H+ in the cytosol. cytidine kinase (dUTP:Cytidine) (EC 2.7.1.48), encoded by I891_RS15445.
- Cytidine + dATP => CMP + dADP + H+ in the cytosol. cytidine kinase (dATP:Cytidine) (EC 2.7.1.48), encoded by I891_RS15445.
- Cytidine + dGTP => CMP + dGDP + H+ in the cytosol. cytidine kinase (dGTP:Cytidine) (EC 2.7.1.48), encoded by I891_RS15445.
- Cytidine + dTTP => CMP + dTDP + H+ in the cytosol. cytidine kinase (dTTP:Cytidine) (EC 2.7.1.48), encoded by I891_RS15445.
- GTP + Uridine => GDP + H+ + UMP in the cytosol. uridine kinase (GTP:Uridine) (EC 2.7.1.48), encoded by I891_RS15445.
- ITP(3-) + Uridine => H+ + IDP(3-) + UMP in the cytosol. uridine kinase (ITP:Uridine) (EC 2.7.1.48), encoded by I891_RS15445.
- Uridine + UTP => H+ + UDP + UMP in the cytosol. uridine kinase (UTP:Uridine) (EC 2.7.1.48), encoded by I891_RS15445.
- dCTP + Uridine => dCDP + H+ + UMP in the cytosol. uridine kinase (dCTP:Uridine) (EC 2.7.1.48), encoded by I891_RS15445.
- dUTP + Uridine => dUDP + H+ + UMP in the cytosol. uridine kinase (dUTP:Uridine) (EC 2.7.1.48), encoded by I891_RS15445.
- dATP + Uridine => dADP + H+ + UMP in the cytosol. uridine kinase (dATP:Uridine) (EC 2.7.1.48), encoded by I891_RS15445.
- dGTP + Uridine => dGDP + H+ + UMP in the cytosol. uridine kinase (dGTP:Uridine) (EC 2.7.1.48), encoded by I891_RS15445.
- dTTP + Uridine => dTDP + H+ + UMP in the cytosol. uridine kinase (dTTP:Uridine) (EC 2.7.1.48), encoded by I891_RS15445.
- alpha-D-Ribose 5-phosphate + uracil <=> H2O + Pseudouridine 5-phosphate in the cytosol. yUMP synthetase (EC 4.2.1.70), encoded by (I891_RS05070 and I891_RS13500) or (unknown gene and I891_RS13130 and I891_RS14865 and unknown genes and I891_RS16125).